Transport, Inner Membrane in an organism or community that the file does not name (part 1 of 2)
Subsystem of A3R04 (sirno/niche_expansion_data), a genome-scale metabolic model of an organism or community that the file does not name. It holds 163 reactions and 78 genes.
The model file names no subsystems; reactions are grouped by the subsystem or pathway that their identifiers have in BiGG, VMH, KEGG or MetaCyc, so a group may be only a fragment of its pathway.

- 2-dodecanoyl-sn-glycerol 3-phosphate [periplasm] -> 2-dodecanoyl-sn-glycerol 3-phosphate [cytosol]. 2-Acyl-sn-glycero-3-phosphatidate (n-C12:0) transporter via facilitated diffusion (periplasm), no gene assigned.
- 2-tetradecanoyl-sn-glycerol 3-phosphate [periplasm] -> 2-tetradecanoyl-sn-glycerol 3-phosphate [cytosol]. 2-Acyl-sn-glycero-3-phosphatidate (n-C14:0) transporter via facilitated diffusion (periplasm), no gene assigned.
- 2-tetradec-7-enoyl-sn-glycerol 3-phosphate [periplasm] -> 2-tetradec-7-enoyl-sn-glycerol 3-phosphate [cytosol]. 2-Acyl-sn-glycero-3-phosphatidate (n-C14:1) transporter via facilitated diffusion (periplasm), no gene assigned.
- 2-hexadecanoyl-sn-glycerol 3-phosphate [periplasm] -> 2-hexadecanoyl-sn-glycerol 3-phosphate [cytosol]. 2-Acyl-sn-glycero-3-phosphatidate (n-C16:0) transporter via facilitated diffusion (periplasm), no gene assigned.
- 2-hexadec-9-enoyl-sn-glycerol 3-phosphate [periplasm] -> 2-hexadec-9-enoyl-sn-glycerol 3-phosphate [cytosol]. 2-Acyl-sn-glycero-3-phosphatidate (n-C16:1) transporter via facilitated diffusion (periplasm), no gene assigned.
- 2-octadecanoyl-sn-glycerol 3-phosphate [periplasm] -> 2-octadecanoyl-sn-glycerol 3-phosphate [cytosol]. 2-Acyl-sn-glycero-3-phosphatidate (n-C18:0) transporter via facilitated diffusion (periplasm), no gene assigned.
- 2-octadec-11-enoyl-sn-glycerol 3-phosphate [periplasm] -> 2-octadec-11-enoyl-sn-glycerol 3-phosphate [cytosol]. 2-Acyl-sn-glycero-3-phosphatidate (n-C18:1) transporter via facilitated diffusion (periplasm), no gene assigned.
- 2-Acyl-sn-glycero-3-phosphoethanolamine (n-C12:0) [periplasm] -> 2-Acyl-sn-glycero-3-phosphoethanolamine (n-C12:0) [cytosol]. 2-Acyl-sn-glycero-3-phosphoethanolamine (n-C12:0) transporter via facilitated diffusion (periplasm), no gene assigned.
- 2-Acyl-sn-glycero-3-phosphoethanolamine (n-C14:0) [periplasm] -> 2-Acyl-sn-glycero-3-phosphoethanolamine (n-C14:0) [cytosol]. 2-Acyl-sn-glycero-3-phosphoethanolamine (n-C14:0) transporter via facilitated diffusion (periplasm), no gene assigned.
- 2-Acyl-sn-glycero-3-phosphoethanolamine (n-C14:1) [periplasm] -> 2-Acyl-sn-glycero-3-phosphoethanolamine (n-C14:1) [cytosol]. 2-Acyl-sn-glycero-3-phosphoethanolamine (n-C14:1) transporter via facilitated diffusion (periplasm), no gene assigned.
- 2-Acyl-sn-glycero-3-phosphoethanolamine (n-C16:0) [periplasm] -> 2-Acyl-sn-glycero-3-phosphoethanolamine (n-C16:0) [cytosol]. 2-Acyl-sn-glycero-3-phosphoethanolamine (n-C16:0) transporter via facilitated diffusion (periplasm), no gene assigned.
- 2-Acyl-sn-glycero-3-phosphoethanolamine (n-C16:1) [periplasm] -> 2-Acyl-sn-glycero-3-phosphoethanolamine (n-C16:1) [cytosol]. 2-Acyl-sn-glycero-3-phosphoethanolamine (n-C16:1) transporter via facilitated diffusion (periplasm), no gene assigned.
- 2-Acyl-sn-glycero-3-phosphoethanolamine (n-C18:0) [periplasm] -> 2-Acyl-sn-glycero-3-phosphoethanolamine (n-C18:0) [cytosol]. 2-Acyl-sn-glycero-3-phosphoethanolamine (n-C18:0) transporter via facilitated diffusion (periplasm), no gene assigned.
- 2-Acyl-sn-glycero-3-phosphoethanolamine (n-C18:1) [periplasm] -> 2-Acyl-sn-glycero-3-phosphoethanolamine (n-C18:1) [cytosol]. 2-Acyl-sn-glycero-3-phosphoethanolamine (n-C18:1) transporter via facilitated diffusion (periplasm), no gene assigned.
- 2-Acyl-sn-glycero-3-phosphoglycerol (n-C12:0) [periplasm] -> 2-Acyl-sn-glycero-3-phosphoglycerol (n-C12:0) [cytosol]. 2-Acyl-sn-glycero-3-phosphoglycerol (n-C12:0) transporter via facilitated diffusion (periplasm), no gene assigned.
- 2-Acyl-sn-glycero-3-phosphoglycerol (n-C14:0) [periplasm] -> 2-Acyl-sn-glycero-3-phosphoglycerol (n-C14:0) [cytosol]. 2-Acyl-sn-glycero-3-phosphoglycerol (n-C14:0) transporter via facilitated diffusion (periplasm), no gene assigned.
- 2-Acyl-sn-glycero-3-phosphoglycerol (n-C14:1) [periplasm] -> 2-Acyl-sn-glycero-3-phosphoglycerol (n-C14:1) [cytosol]. 2-Acyl-sn-glycero-3-phosphoglycerol (n-C14:1) transporter via facilitated diffusion (periplasm), no gene assigned.
- 2-Acyl-sn-glycero-3-phosphoglycerol (n-C16:0) [periplasm] -> 2-Acyl-sn-glycero-3-phosphoglycerol (n-C16:0) [cytosol]. 2-Acyl-sn-glycero-3-phosphoglycerol (n-C16:0) transporter via facilitated diffusion (periplasm), no gene assigned.
- 2-Acyl-sn-glycero-3-phosphoglycerol (n-C16:1) [periplasm] -> 2-Acyl-sn-glycero-3-phosphoglycerol (n-C16:1) [cytosol]. 2-Acyl-sn-glycero-3-phosphoglycerol (n-C16:1) transporter via facilitated diffusion (periplasm), no gene assigned.
- 2-Acyl-sn-glycero-3-phosphoglycerol (n-C18:0) [periplasm] -> 2-Acyl-sn-glycero-3-phosphoglycerol (n-C18:0) [cytosol]. 2-Acyl-sn-glycero-3-phosphoglycerol (n-C18:0) transporter via facilitated diffusion (periplasm), no gene assigned.
- 2-Acyl-sn-glycero-3-phosphoglycerol (n-C18:1) [periplasm] -> 2-Acyl-sn-glycero-3-phosphoglycerol (n-C18:1) [cytosol]. 2-Acyl-sn-glycero-3-phosphoglycerol (n-C18:1) transporter via facilitated diffusion (periplasm), no gene assigned.
- H+ [periplasm] + 3-Methylbutanoic acid [periplasm] -> H+ [cytosol] + 3-Methylbutanoic acid [cytosol]. H+/Isovalerate symport (periplasm), encoded by SEED_fig_6666666_289163_peg_4087.
- Sodium [periplasm] + 3-Methylbutanoic acid [periplasm] -> Sodium [cytosol] + 3-Methylbutanoic acid [cytosol]. Na+/Isovalerate symport (periplasm), encoded by SEED_fig_6666666_289163_peg_4087.
- H+ [periplasm] + 4-Hydroxybenzaldehyde [periplasm] -> H+ [cytosol] + 4-Hydroxybenzaldehyde [cytosol]. 4-hydroxybenzoaldehyde transport in via proton symport  (periplasm), no gene assigned.
- H+ [periplasm] + 4-Hydroxyphenylacetate [periplasm] -> H+ [cytosol] + 4-Hydroxyphenylacetate [cytosol]. 4 hydroxyphenylacetate transport in via proton symport periplasm, encoded by SEED_fig_6666666_289163_peg_2391.
- Acetoacetate [periplasm] + H+ [periplasm] <-> Acetoacetate [cytosol] + H+ [cytosol]. Acetoacetate transport via proton symport  (periplasm), encoded by SEED_fig_6666666_289163_peg_598.
- Phosphoenolpyruvate [cytosol] + N-Acetyl-D-glucosamine [periplasm] -> N-Acetyl-D-glucosamine 6-phosphate [cytosol] + Pyruvate [cytosol]. N-Acetyl-D-glucosamine transport via PEP:Pyr PTS  (periplasm), encoded by SEED_fig_6666666_289163_peg_3491 or (SEED_fig_6666666_289163_peg_3491 and SEED_fig_6666666_289163_peg_638).
- H+ [periplasm] + Pyruvate [periplasm] <-> H+ [cytosol] + Pyruvate [cytosol]. Pyruvate reversible transport via proton symport (periplasm), encoded by SEED_fig_6666666_289163_peg_4087.
- Acetate [periplasm] + H+ [periplasm] <-> Acetate [cytosol] + H+ [cytosol]. Acetate reversible transport via proton symport (periplasm), encoded by SEED_fig_6666666_289163_peg_4087.
- Acetate [periplasm] + Sodium [periplasm] <-> Acetate [cytosol] + Sodium [cytosol]. Na+/Acetate symport (periplasm), encoded by SEED_fig_6666666_289163_peg_4087.
- Adenine [periplasm] + H+ [periplasm] <-> Adenine [cytosol] + H+ [cytosol]. Adenine transport via proton symport (reversible) (periplasm), encoded by SEED_fig_6666666_289163_peg_663 or SEED_fig_6666666_289163_peg_669.
- ATP [cytosol] + H2O [cytosol] + D-Alanyl-D-alanine [periplasm] -> ADP [cytosol] + D-Alanyl-D-alanine [cytosol] + H+ [cytosol] + Phosphate [cytosol]. D-alanyl-D-alanine (DalaDala) transport via ABC system (periplasm), encoded by SEED_fig_6666666_289163_peg_248 or (SEED_fig_6666666_289163_peg_248 and SEED_fig_6666666_289163_peg_251 and SEED_fig_6666666_289163_peg_252) or (SEED_fig_6666666_289163_peg_248 and SEED_fig_6666666_289163_peg_250 and SEED_fig_6666666_289163_peg_251 and SEED_fig_6666666_289163_peg_252).
- L-Alanine [periplasm] + Sodium [periplasm] -> L-Alanine [cytosol] + Sodium [cytosol]. L-alanine transport in via sodium symport (periplasm), encoded by SEED_fig_6666666_289163_peg_597.
- Agmatine [cytosol] + L-Arginine [periplasm] <-> L-Arginine [cytosol] + Agmatine [periplasm]. Arginine/agmatine antiport (periplasm), encoded by SEED_fig_6666666_289163_peg_398.
- Arsenite [cytosol] + Sodium [periplasm] -> Sodium [cytosol] + Arsenite [periplasm]. Arsenite transporter via sodium antiport (periplasm), encoded by SEED_fig_6666666_289163_peg_1430.
- ATP [cytosol] + H2O [cytosol] + L-Aspartate [periplasm] -> ADP [cytosol] + L-Aspartate [cytosol] + H+ [cytosol] + Phosphate [cytosol]. L-aspartate transport via ABC system (periplasm) (EC 3.6.3.21), encoded by SEED_fig_6666666_289163_peg_1615 or SEED_fig_6666666_289163_peg_289.
- L-Aspartate [periplasm] + H+ [periplasm] -> L-Aspartate [cytosol] + H+ [cytosol]. L-aspartate transport in via proton symport (periplasm), encoded by SEED_fig_6666666_289163_peg_742.
- ATP [cytosol] + H2O [cytosol] + Bicarbonate [periplasm] -> ADP [cytosol] + H+ [cytosol] + Bicarbonate [cytosol] + Phosphate [cytosol]. Bicarbonate transport via ABC system (periplasm), encoded by SEED_fig_6666666_289163_peg_3400 and SEED_fig_6666666_289163_peg_3401.
- ATP [cytosol] + H2O [cytosol] + Butanesulfonate [periplasm] -> ADP [cytosol] + Butanesulfonate [cytosol] + H+ [cytosol] + Phosphate [cytosol]. Butanesulfonate transport via ABC system (periplasm), encoded by SEED_fig_6666666_289163_peg_2829 or SEED_fig_6666666_289163_peg_2831 or (SEED_fig_6666666_289163_peg_2829 and SEED_fig_6666666_289163_peg_2831) or (SEED_fig_6666666_289163_peg_2830 and SEED_fig_6666666_289163_peg_2831).
- Butyrate (n-C4:0) [periplasm] + H+ [periplasm] <-> Butyrate (n-C4:0) [cytosol] + H+ [cytosol]. Butyrate transport via proton symport, reversible (periplasm), encoded by SEED_fig_6666666_289163_peg_4087 or SEED_fig_6666666_289163_peg_598.
- Butyrate (n-C4:0) [periplasm] + Sodium [periplasm] -> Butyrate (n-C4:0) [cytosol] + Sodium [cytosol]. Butyrate transport via sodium symport (periplasm), encoded by SEED_fig_6666666_289163_peg_4087.
- H+ [periplasm] + Benzaldehyde [periplasm] -> H+ [cytosol] + Benzaldehyde [cytosol]. Benzaldehyde transport in via proton symport (periplasm), no gene assigned.
- Cadmium [cytosol] + H+ [periplasm] + Potassium [periplasm] -> H+ [cytosol] + Potassium [cytosol] + Cadmium [periplasm]. Cadmium (Cd+2) transport out via proton antiport (periplasm), encoded by (SEED_fig_6666666_289163_peg_1222 and SEED_fig_6666666_289163_peg_3378) or (SEED_fig_6666666_289163_peg_780 and SEED_fig_6666666_289163_peg_781).
- ATP [cytosol] + H2O [cytosol] + Cys-Gly [periplasm] -> ADP [cytosol] + Cys-Gly [cytosol] + H+ [cytosol] + Phosphate [cytosol]. L-Cysteinylglycine (Cys-Gly) transport via ABC system (periplasm), encoded by (SEED_fig_6666666_289163_peg_248 and SEED_fig_6666666_289163_peg_251 and SEED_fig_6666666_289163_peg_252) or (SEED_fig_6666666_289163_peg_248 and SEED_fig_6666666_289163_peg_250 and SEED_fig_6666666_289163_peg_251 and SEED_fig_6666666_289163_peg_252).
- ATP [cytosol] + H2O [cytosol] + Choline [periplasm] -> ADP [cytosol] + Choline [cytosol] + H+ [cytosol] + Phosphate [cytosol]. Choline transport via ABC system (periplasm), encoded by SEED_fig_6666666_289163_peg_3854.
- Choline [periplasm] + H+ [periplasm] -> Choline [cytosol] + H+ [cytosol]. Choline transport via proton symport (periplasm), encoded by SEED_fig_6666666_289163_peg_1154.
- CO2 [periplasm] <-> CO2 [cytosol]. CO2 transporter via diffusion (periplasm), spontaneous (no gene).
- Co2+ [cytosol] + H+ [periplasm] + Potassium [periplasm] -> H+ [cytosol] + Potassium [cytosol] + Co2+ [periplasm]. Cobalt transport out via proton antiporter (periplasm), encoded by (SEED_fig_6666666_289163_peg_1222 and SEED_fig_6666666_289163_peg_3378) or (SEED_fig_6666666_289163_peg_780 and SEED_fig_6666666_289163_peg_781).
- ATP [cytosol] + H2O [cytosol] + Chromate [periplasm] -> ADP [cytosol] + H+ [cytosol] + Phosphate [cytosol] + Chromate [cytosol]. Chromate transport via ABC system (periplasm), encoded by SEED_fig_6666666_289163_peg_2831.
- ATP [cytosol] + H2O [cytosol] + Cu2+ [periplasm] -> ADP [cytosol] + Cu2+ [cytosol] + H+ [cytosol] + Phosphate [cytosol]. Copper transport via ABC system (periplasm) (EC 3.6.3.4), encoded by SEED_fig_6666666_289163_peg_3146.
- D-Alanine [periplasm] + H+ [periplasm] -> D-Alanine [cytosol] + H+ [cytosol]. D-alanine transport in via proton symport (periplasm), no gene assigned.
- H+ [periplasm] + 1-deoxy-D-xylulose [periplasm] -> 1-deoxy-D-xylulose [cytosol] + H+ [cytosol]. 1-deoxy-d-xyluose transport, no gene assigned.
- Ethanolamine [periplasm] + H+ [periplasm] -> Ethanolamine [cytosol] + H+ [cytosol]. Ethanolamine transport in via proton symport, no gene assigned.
- Ethanol [periplasm] <-> Ethanol [cytosol]. Ethanol reversible transport via diffusion (periplasm), spontaneous (no gene).
- ATP [cytosol] + Coenzyme A [cytosol] + H+ [periplasm] + Isobutyrate [periplasm] -> AMP [cytosol] + H+ [cytosol] + Diphosphate [cytosol] + Isobutyryl-CoA [cytosol]. Fatty-acid--CoA ligase (isobutanoate transport via vectoral Co-A coupling), encoded by SEED_fig_6666666_289163_peg_175.
- ATP [cytosol] + Coenzyme A [cytosol] + Butyrate (n-C4:0) [periplasm] + H+ [periplasm] -> AMP [cytosol] + Butanoyl-CoA [cytosol] + H+ [cytosol] + Diphosphate [cytosol]. Fatty-acid--CoA ligase (butanoate transport via vectoral Co-A coupling), encoded by SEED_fig_6666666_289163_peg_175.
- ATP [cytosol] + Coenzyme A [cytosol] + H+ [periplasm] + 3-Methylbutanoic acid [periplasm] -> AMP [cytosol] + H+ [cytosol] + Diphosphate [cytosol] + Isovaleryl-CoA [cytosol]. Fatty-acid--CoA ligase (isovalerate transport via vectoral Co-A coupling), encoded by SEED_fig_6666666_289163_peg_175.
- GTP [cytosol] + H2O [cytosol] + Fe3+ [periplasm] -> Fe3+ [cytosol] + GDP [cytosol] + H+ [cytosol] + Phosphate [cytosol]. Iron (III) transport via ABC system (GTP) (periplasm), encoded by SEED_fig_6666666_289163_peg_599.
- ATP [cytosol] + Enterochelin [cytosol] + H2O [cytosol] -> ADP [cytosol] + H+ [cytosol] + Phosphate [cytosol] + Enterochelin [periplasm]. Enterochelin transport2 via ABC system periplasm, encoded by SEED_fig_6666666_289163_peg_3251.
- Phosphoenolpyruvate [cytosol] + D-Fructose [periplasm] -> D-Fructose 6-phosphate [cytosol] + Pyruvate [cytosol]. Fructose transport via PEP:Pyr PTS (f6p generating) (periplasm), encoded by SEED_fig_6666666_289163_peg_3491.
- ATP [cytosol] + H2O [cytosol] + Sn-Glycero-3-phosphocholine [periplasm] -> ADP [cytosol] + Sn-Glycero-3-phosphocholine [cytosol] + H+ [cytosol] + Phosphate [cytosol]. Sn-glycerol-3-phosphocholine transport via ABC system (periplasm), no gene assigned.
- ATP [cytosol] + H2O [cytosol] + Sn-Glycero-3-phospho-1-inositol [periplasm] -> ADP [cytosol] + Sn-Glycero-3-phospho-1-inositol [cytosol] + H+ [cytosol] + Phosphate [cytosol]. Sn-glycerol-3-phosphoethanolamine transport via ABC system (periplasm), no gene assigned.
- ATP [cytosol] + H2O [cytosol] + Glycerophosphoserine [periplasm] -> ADP [cytosol] + Glycerophosphoserine [cytosol] + H+ [cytosol] + Phosphate [cytosol]. Sn-glycerol-3-phosphoserine transport via ABC system (periplasm), no gene assigned.
- D-Galactonate [periplasm] + H+ [periplasm] -> D-Galactonate [cytosol] + H+ [cytosol]. D-galactonate transport via proton symport (periplasm), encoded by SEED_fig_6666666_289163_peg_3679.
- D-Galactose [periplasm] + H+ [periplasm] -> D-Galactose [cytosol] + H+ [cytosol]. D-galactose transport in via proton symport (periplasm), encoded by SEED_fig_6666666_289163_peg_2420.
- D-Galacturonate [periplasm] + H+ [periplasm] <-> D-Galacturonate [cytosol] + H+ [cytosol]. D-galacturonate transport via proton symport, reversible (periplasm), encoded by SEED_fig_6666666_289163_peg_2074.
- D-Gluconate [periplasm] + H+ [periplasm] <-> D-Gluconate [cytosol] + H+ [cytosol]. D-gluconate transport via proton symport, reversible (periplasm), encoded by SEED_fig_6666666_289163_peg_3797.
- Phosphoenolpyruvate [cytosol] + D-Glucose [periplasm] -> D-Glucose 6-phosphate [cytosol] + Pyruvate [cytosol]. D-glucose transport via PEP:Pyr PTS (periplasm), encoded by SEED_fig_6666666_289163_peg_3491 or (SEED_fig_6666666_289163_peg_3491 and SEED_fig_6666666_289163_peg_638).
- D-Glucose [periplasm] + H+ [periplasm] -> D-Glucose [cytosol] + H+ [cytosol]. D-glucose transport in via proton symport (periplasm), encoded by SEED_fig_6666666_289163_peg_2249 or SEED_fig_6666666_289163_peg_2420.
- D-Glucuronate [periplasm] + H+ [periplasm] <-> D-Glucuronate [cytosol] + H+ [cytosol]. D-glucuronate transport via proton symport, reversible (periplasm), encoded by SEED_fig_6666666_289163_peg_2074.
- ATP [cytosol] + H2O [cytosol] + L-Glutamine [periplasm] -> ADP [cytosol] + L-Glutamine [cytosol] + H+ [cytosol] + Phosphate [cytosol]. L-glutamine transport via ABC system (periplasm) (EC 3.6.3.21), encoded by SEED_fig_6666666_289163_peg_2831 or SEED_fig_6666666_289163_peg_2895.
- ATP [cytosol] + H2O [cytosol] + L-Glutamate [periplasm] -> ADP [cytosol] + L-Glutamate [cytosol] + H+ [cytosol] + Phosphate [cytosol]. L-glutamate transport via ABC system (periplasm) (EC 3.6.3.21), encoded by SEED_fig_6666666_289163_peg_1615 or SEED_fig_6666666_289163_peg_289.
- L-Glutamate [periplasm] + H+ [periplasm] <-> L-Glutamate [cytosol] + H+ [cytosol]. L-glutamate transport via proton symport, reversible (periplasm), encoded by SEED_fig_6666666_289163_peg_742.
- ATP [cytosol] + H2O [cytosol] + Glycerol 3-phosphate [periplasm] -> ADP [cytosol] + Glycerol 3-phosphate [cytosol] + H+ [cytosol] + Phosphate [cytosol]. Sn-Glycerol 3-phosphate transport via ABC system (periplasm) (EC 3.6.3.20), no gene assigned.
- Glycolate [periplasm] + H+ [periplasm] <-> Glycolate [cytosol] + H+ [cytosol]. Glycolate transport via proton symport, reversible (periplasm), encoded by SEED_fig_6666666_289163_peg_3828.
- Glycerol [cytosol] <-> Glycerol [periplasm]. Glycerol transport via channel (periplasm), spontaneous (no gene).
- Glycine [periplasm] + Sodium [periplasm] -> Glycine [cytosol] + Sodium [cytosol]. Glycine transport in via sodium symport (periplasm), encoded by SEED_fig_6666666_289163_peg_597.
- ATP [cytosol] + Reduced glutathione [cytosol] + H2O [cytosol] -> ADP [cytosol] + H+ [cytosol] + Phosphate [cytosol] + Reduced glutathione [periplasm]. Glutathione export via ABC system (cytoplasm to periplasm), encoded by SEED_fig_6666666_289163_peg_2103 or (SEED_fig_6666666_289163_peg_2103 and SEED_fig_6666666_289163_peg_2104).
- Guanine [periplasm] + H+ [periplasm] -> Guanine [cytosol] + H+ [cytosol]. Guanine transport in via proton symport (periplasm), encoded by SEED_fig_6666666_289163_peg_669.
- Guanine [periplasm] <-> Guanine [cytosol]. Guanine transport via diffusion (periplasm), encoded by SEED_fig_6666666_289163_peg_669.
- Sodium [periplasm] + Bicarbonate [periplasm] -> Bicarbonate [cytosol] + Sodium [cytosol]. Bicarbonate transport (Na/HCO3 cotransport periplasme), encoded by SEED_fig_6666666_289163_peg_238.
- H2O [periplasm] <-> H2O [cytosol]. H2O transport via diffusion (periplasm), spontaneous (no gene).
- H+ [periplasm] + Hexanoate (n-C6:0) [periplasm] <-> H+ [cytosol] + Hexanoate (n-C6:0) [cytosol]. Hexanoate transport via proton symport, reversible (periplasm), encoded by SEED_fig_6666666_289163_peg_598.
- ATP [cytosol] + H2O [cytosol] + L-Histidine [periplasm] -> ADP [cytosol] + H+ [cytosol] + L-Histidine [cytosol] + Phosphate [cytosol]. L-histidine transport via ABC system (periplasm) (EC 3.6.3.21), encoded by SEED_fig_6666666_289163_peg_1615.
- ATP [cytosol] + H2O [cytosol] + L-Isoleucine [periplasm] -> ADP [cytosol] + H+ [cytosol] + L-Isoleucine [cytosol] + Phosphate [cytosol]. L-isoleucine transport via ABC system (periplasm), encoded by SEED_fig_6666666_289163_peg_1615 or SEED_fig_6666666_289163_peg_3241.
- Myo-Inositol [periplasm] + Sodium [periplasm] -> Myo-Inositol [cytosol] + Sodium [cytosol]. Na+/myo-inositol symporter (periplasm), encoded by SEED_fig_6666666_289163_peg_2394.
- ATP [cytosol] + H2O [cytosol] + KDO(2)-lipid IV(A) [cytosol] -> ADP [cytosol] + H+ [cytosol] + Phosphate [cytosol] + KDO(2)-lipid IV(A) [periplasm]. KDO(2)-lipid IV A transport via ABC system (periplasm), encoded by SEED_fig_6666666_289163_peg_1044 or SEED_fig_6666666_289163_peg_437.
- L-alanine-D-glutamate [periplasm] + H+ [periplasm] -> L-alanine-D-glutamate [cytosol] + H+ [cytosol]. L-alanyl-D-glutamate transport in via proton symport (periplasm), encoded by SEED_fig_6666666_289163_peg_78.
- Lactose [cytosol] + H+ [periplasm] -> H+ [cytosol] + Lactose [periplasm]. Lactose transport via proton aniport (periplasm), encoded by SEED_fig_6666666_289163_peg_1643.
- ATP [cytosol] + H2O [cytosol] + L-Leucine [periplasm] -> ADP [cytosol] + H+ [cytosol] + L-Leucine [cytosol] + Phosphate [cytosol]. L-leucine transport via ABC system (periplasm), encoded by SEED_fig_6666666_289163_peg_1615 or SEED_fig_6666666_289163_peg_3241.
- ATP [cytosol] + H2O [cytosol] + Maltohexaose [periplasm] -> ADP [cytosol] + H+ [cytosol] + Maltohexaose [cytosol] + Phosphate [cytosol]. Maltohexaose transport via ABC system (periplasm), encoded by SEED_fig_6666666_289163_peg_2831.
- Methanol [periplasm] <-> Methanol [cytosol]. Methanol reversible transport via diffusion (periplasm), spontaneous (no gene).
- H+ [periplasm] + Mn2+ [periplasm] -> H+ [cytosol] + Mn2+ [cytosol]. Manganese (Mn+2) transport in via proton symport (periplasm), encoded by SEED_fig_6666666_289163_peg_2645.
- ATP [cytosol] + H2O [cytosol] + Methanesulfonate [periplasm] -> ADP [cytosol] + H+ [cytosol] + Methanesulfonate [cytosol] + Phosphate [cytosol]. Methanesulfonate transport via ABC system (periplasm), encoded by SEED_fig_6666666_289163_peg_2829 or SEED_fig_6666666_289163_peg_2830 or SEED_fig_6666666_289163_peg_2831 or (SEED_fig_6666666_289163_peg_2829 and SEED_fig_6666666_289163_peg_2831).